Lysine biosynthesis in Levilactobacillus zymae
Subsystem of Lactobacillus zymae strain ACA-DC 3411 (Tjmoutinho/Lactobacillus), a genome-scale metabolic model of Levilactobacillus zymae. It holds 7 reactions and 4 genes.
The model file names no subsystems; reactions are grouped by the subsystem or pathway that their identifiers have in BiGG, VMH, KEGG or MetaCyc, so a group may be only a fragment of its pathway.

1. N6-Acetyl-LL-2,6-diaminoheptanedioate amidohydrolase, EC 3.5.1.47
   H2O + N-acetyl-LL-2,6-diaminopimelate ⇌ Acetate + LL-2,6-Diaminopimelate  (cytosol)
   Genes: 267363_._3_._peg_._557

2. LL-2,6-Diaminoheptanedioate 2-epimerase, EC 5.1.1.7
   LL-2,6-Diaminopimelate ⇌ meso-2,6-Diaminopimelate  (cytosol)
   Genes: 267363_._3_._peg_._553

3. meso-2,6-diaminoheptanedioate carboxy-lyase (L-lysine-forming), EC 4.1.1.20
   H+ + meso-2,6-Diaminopimelate ⇌ CO2 + L-Lysine  (cytosol)
   Genes: 267363_._3_._peg_._555

4. UDP-N-acetylmuramoyl-L-alanyl-D-glutamate:(L)-meso-2,6-diaminoheptanedioate gamma-ligase (ADP-forming), EC 6.3.2.13
   ATP + meso-2,6-Diaminopimelate + UDP-N-acetylmuramoyl-L-alanyl-D-glutamate → ADP + Phosphate + H+ + UDP-N-acetylmuramoyl-L-alanyl-D-gamma-glutamyl-meso-2-6-diaminopimelate  (cytosol)

5. UDP-N-acetylmuramoyl-L-alanyl-D-glutamyl-meso-2,6-diaminoheptanedioate:D-alanyl-D-alanine ligase(ADP-forming), EC 6.3.2.10, 6.3.2.15
   ATP + Ala-Ala + UDP-N-acetylmuramoyl-L-alanyl-D-gamma-glutamyl-meso-2-6-diaminopimelate → ADP + Phosphate + H+ + UDP-N-acetylmuramoyl-L-alanyl-D-glutamyl-6-carboxy-L-lysyl-D-alanyl- D-alanine  (cytosol)

6. rxn03012, EC 3.5.99.-
   L-2-Amino-6-oxopimelate → H2O + H+ + tetrahydrodipicolinate  (cytosol)

7. Acetyl-CoA:L-2,3,4,5-tetrahydrodipicolinate N2-acetyltransferase, EC 2.3.1.89
   H2O + Acetyl-CoA + tetrahydrodipicolinate ⇌ CoA + L-2-Acetamido-6-oxopimelate  (cytosol)
   Genes: 267363_._3_._peg_._556